lane122s000600_bin.2.o (franciscozorrilla/soil_auxo): Cofactor and Prosthetic Group Metabolism
Organism: an organism or community that the file does not name
4 reactions and 2 genes.
The model file names no subsystems; reactions are grouped by the subsystem or pathway that their identifiers have in BiGG, VMH, KEGG or MetaCyc, so a group may be only a fragment of its pathway.

- H2O + Thiamin => 4-Amino-5-hydroxymethyl-2-methylpyrimidine + 4-Methyl-5-(2-hydroxyethyl)-thiazole + H+ in the cytosol. Aminopyrimidine aminohydrolase, no gene assigned.
- 6-hydroxymethyl dihydropterin + ATP => 6-hydroxymethyl-dihydropterin pyrophosphate + AMP + H+ in the cytosol. 6-hydroxymethyl-dihydropterin pyrophosphokinase, no gene assigned.
- Beta-Alanine + ATP + (R)-Pantoate => AMP + (R)-Pantothenate + Diphosphate + H+ in the cytosol. Pantothenate synthase, no gene assigned.
- Hydrogen peroxide + Reduced thioredoxin => 2 H2O + Oxidized thioredoxin in the cytosol. Hydrogen peroxide reductase (thioredoxin) (EC 1.11.1.15, 1.11.1.16), encoded by k141_322023_flag_1_multi_3_0000_len_2976_4 or k141_384621_flag_1_multi_3_0000_len_2938_2.

Genes: k141_322023_flag_1_multi_3_0000_len_2976_4, k141_384621_flag_1_multi_3_0000_len_2938_2